Path2Models BMID000000142800: Selenocompound metabolism
Organism: Dehalobacter sp. CF
6 reactions and 9 genes.
The model assigns no subsystems; reactions are grouped by the KEGG pathway of their KEGG reaction, so a group may be only a fragment of its pathway. Arrows are two-way because the pipeline did not curate directions.

reaction | equation | compartment | EC | gene rule | PMID
Hydrogen selenide:NADP+ oxidoreductase | 2 H(+) + 3 H2O + 3 NADP(+) + hydrogen selenide ⇌ 5 H(+) + selenous acid + 3 NADPH | intracellular | 1.8.1.2, 1.8.1.9 | DCF50_p641 | -
ATP:selenide, water phosphotransferase | H2O + ATP + hydrogen selenide ⇌ H(+) + selenophosphate + AMP + phosphate | intracellular | 2.7.9.3 | DCF50_p1513 | -
selenophosphate:L-seryl-tRNASec selenium transferase | H(+) + phosphate + L-selenocysteinyl-tRNA(Sec) ⇌ selenophosphate + L-seryl-tRNA(Sec) | intracellular | 2.9.1.1 | DCF50_p1515 | -
Selenomethionine:tRNAMet ligase (AMP-forming) | diphosphate(3-) + AMP + Sem-tRNA(Met) ⇌ L-selenomethionine + ATP + tRNA(Met) | intracellular | 6.1.1.10 | DCF50_p277 | -
5-methyltetrahydropteroyltri-L-glutamate:L-selenohomocysteine Se-methyltransferase | 5 H(+) + L-selenomethionine + tetrahydropteroyltri-L-glutamate(4-) ⇌ 5 H(+) + selenohomocysteine + 5-methyltetrahydropteroyltri-L-glutamate(4-) | intracellular | 2.1.1.13, 2.1.1.14 | DCF50_p1224 or DCF50_p1288 or DCF50_p1723 or DCF50_p2029 or DCF50_p292 | -
methaneselenol:NADP+ oxidoreductase | 2 H2O + 2 NADP(+) + methylselenol ⇌ 2 H(+) + Methylselenic acid + 2 NADPH | intracellular | 1.8.1.9 | DCF50_p641 | -